One subsystem of Lahtvee2016 - Automatically generated model for S. cerevisiae - osmo200_3 (BioModels MODEL1511100011), a genome-scale metabolic model of Saccharomyces cerevisiae: 20 reactions.

1. Inositol phosphosphingolipids phospholipase C, EC 3.1.4.-
   H2O + phosphatidylcholines -> choline phosphate + diglycerides  (cytosol)

2. Inositol phosphosphingolipids phospholipase C, EC 3.1.4.-
   diglycerides + inositol-phosphoryl-D-ceramide -> 1-phosphatidyl-1D-myo-inositols + D-ceramide  (cytosol)

3. Aureobasidin A resistance protein
   1-phosphatidyl-1D-myo-inositols + D-ceramide -> diglycerides + inositol-phosphoryl-D-ceramide  (cytosol)

4. Mannosyl phosphorylinositol ceramide synthase regulatory protein CSG2
   GDP-mannose + inositol-phosphoryl-D-ceramide -> mannose-inositol-P-D-ceramide  (cytosol)

5. Inositolphosphotransferase 1, EC 2.-.-.-
   1-phosphatidyl-1D-myo-inositols + mannose-inositol-P-D-ceramide -> inositol-mannose-P-inositol-P-D-ceramide  (cytosol)

6. Inositol phosphosphingolipids phospholipase C, EC 3.1.4.-
   H2O + inositol-phosphoryl-D-ceramide -> 1D-myo-inositol 3-phosphate + D-ceramide  (cytosol)

7. Aureobasidin A resistance protein
   1-phosphatidyl-1D-myo-inositols + P-ceramide -> diglycerides + inositol-phosphoryl-P-ceramide  (cytosol)

8. Mannosyl phosphorylinositol ceramide synthase regulatory protein CSG2
   GDP-mannose + inositol-phosphoryl-P-ceramide -> mannose-inositol-P-P-ceramide  (cytosol)

9. Inositolphosphotransferase 1, EC 2.-.-.-
   1-phosphatidyl-1D-myo-inositols + mannose-inositol-P-P-ceramide -> inositol-mannose-P-inositol-P-P-ceramide  (cytosol)

10. Inositol phosphosphingolipids phospholipase C, EC 3.1.4.-
   H2O + inositol-phosphoryl-P-ceramide -> 1D-myo-inositol 3-phosphate + P-ceramide  (cytosol)

11. Inositolphosphorylceramide-B C-26 hydroxylase, EC 1.-.-.-
   NADH + O2 + P-ceramide -> NADP(+) + D-ceramide  (cytosol)

12. Serine palmitoyltransferase 1, EC 2.3.1.50
   palmitoyl-CoA + L-serine -> 3-dehydrosphinganine + coenzyme A + CO2  (cytosol)

13. 3-ketodihydrosphingosine reductase TSC10, EC 1.1.1.102
   3-dehydrosphinganine + NADPH -> sphinganine + NADP(+)  (cytosol)

14. Sphingosine N-acyltransferase LAC1, EC 2.3.1.24
   sphinganine + C26-CoA -> coenzyme A + D-ceramide  (cytosol)

15. Sphingoid long chain base kinase 4, EC 2.7.1.91
   ATP + sphinganine -> ADP + sphinganine 1-phosphate  (cytosol)

16. Sphingosine-1-phosphate phosphatase 1, EC 3.1.3.-
   sphinganine 1-phosphate + H2O -> sphinganine + phosphate  (cytosol)

17. Sphingolipid C4-hydroxylase SUR2, EC 1.-.-.-
   sphinganine + NADPH + O2 -> phytosphingosine + NADP(+) + H2O  (cytosol)

18. Sphingosine N-acyltransferase LAC1, EC 2.3.1.24
   phytosphingosine + C26-CoA -> coenzyme A + P-ceramide  (cytosol)

19. Sphingoid long chain base kinase 4, EC 2.7.1.91
   ATP + phytosphingosine -> ADP + phytosphingosine 1-phosphate  (cytosol)

20. Sphingosine-1-phosphate phosphatase 1, EC 3.1.3.-
   phytosphingosine 1-phosphate + H2O -> phytosphingosine + phosphate  (cytosol)

Subsystem: Sphingoglycolipid metabolism